65058.66 (emmamglass/PATHGENN): Pentose and glucuronate interconversions
Organism: Corynebacterium ulcerans
4 reactions and 5 genes.
The model file names no subsystems; reactions are grouped by the subsystem or pathway that their identifiers have in BiGG, VMH, KEGG or MetaCyc, so a group may be only a fragment of its pathway.
The model names genes by KEGG entries, such as sbu:SpiBuddy_3010. These are probably homologs, not this organism's own genes.

1. D-Altronate:NAD+ 3-oxidoreductase, EC 1.1.1.58
   D-Altronate + NAD <=> D-Tagaturonate + NADH + H+  (cytosol)
   Genes: sbu:SpiBuddy_3010

2. 2-Dehydro-3-deoxy-D-gluconate:NAD+ 5-oxidoreductase, EC 1.1.1.125, 1.1.1.127
   2-keto-3-deoxygluconate + NAD <=> 2,5-Diketo-3-deoxy-D-gluconate + NADH + H+  (cytosol)
   Genes: kbs:EPA93_17520

3. GALU, EC 2.7.7.9
   UTP + Glucose-1-phosphate <=> PPi + UDP-glucose  (cytosol)
   Genes: cue:CULC0102_0822

4. 2-Dehydro-3-Deoxy-D-Pentonate Glycolaldehyde-Lyase (Pyruvate-Forming), EC 4.1.2.28
   2-Dehydro-3-deoxy-D-xylonate <=> Pyruvate + Glycolaldehyde  (cytosol)
   Genes: csq:CSCA_4464 or pbs:Plabr_4231

Genes: sbu:SpiBuddy_3010, kbs:EPA93_17520, cue:CULC0102_0822, csq:CSCA_4464, pbs:Plabr_4231